One subsystem of Gut microbiome atlas model msp_0299, a genome-scale metabolic model of [Eubacterium] ramulus (metagenomic species pangenome msp_0299): 8 reactions.
The model file names no subsystems; reactions are grouped by the subsystem or pathway that their identifiers have in BiGG, VMH, KEGG or MetaCyc, so a group may be only a fragment of its pathway.

reaction | equation | compartment | EC | gene rule | PMID
3'-Phospho-5'-adenylyl sulfate 3'(2')-phosphohydrolase | H2O + 3-phosphoadenylylsulfate => Phosphate + H+ + APS | cytosol | 3.1.3.7 | - | -
AMP,sulfite:(FAD) oxidoreductase | APS + FADH2 => FAD + AMP + Sulfite | cytosol | 1.8.99.2 | - | -
hydrogen-sulfide:NADP+ oxidoreductase | 3 NADPH + 4 H+ + Sulfite => 3 H2O + 3 NADP + H2S | cytosol | 1.8.1.2, 1.8.2.2 | - | -
thiosulfate:cyanide sulfurtranserase | Sulfite + Thiocyanate => HCN + H2S2O3 | cytosol | 2.8.1.1 | - | -
Hydrogen-sulfide:ferredoxin oxidoreductase | 6 H+ + Sulfite + 6 Reducedferredoxin => 3 H2O + H2S + 6 Oxidizedferredoxin | cytosol | 1.8.7.1 | - | -
Sulfur:oxygen oxidoreductase | H2O + O2 + S => H+ + Sulfite | cytosol | 1.13.11.18 | - | -
L-Homocysteine hydrogen-sulfide-lyase (deaminating) | H2O + Homocysteine => NH3 + 2-Oxobutyrate + H2S | cytosol | 4.4.1.2 | - | -
adenosine 3',5'-bisphosphate,sulfite:oxidized-thioredoxin oxidoreductase | 3-phosphoadenylylsulfate + trdrd => Adenosine 3-5-bisphosphate + Sulfite + trdox | cytosol | 1.8.4.8 | - | -

Subsystem: Sulfur metabolism